AGORA2 Mycobacterium avium subsp paratuberculosis K 10: Biotin metabolism
Organism: Mycobacterium avium subsp paratuberculosis K 10
8 reactions and 6 genes.
Reactions are grouped by the subsystem they have in other AGORA2 strains.

reaction | equation | compartment | EC | gene rule | PMID
AOXSr: 8-amino-7-oxononanoate synthase | L-alanine + H+ + Pimeloyl-CoA <-> 8-Amino-7-oxononanoate + CO2 + CoA | cytoplasm | 2.3.1.47 | - | -
AMAOTr: adenosylmethionine-8-amino-7-oxononanoate transaminase | 8-Amino-7-oxononanoate + S-Adenosyl-L-methionine <-> S-Adenosyl-4-methylthio-2-oxobutanoate + 7,8-Diaminononanoate | cytoplasm | 2.6.1.62 | 262316.17.1341.peg | -
DBTS: dethiobiotin synthase | ATP + CO2 + 7,8-Diaminononanoate -> ADP + Dethiobiotin + 3 H+ + phosphate | cytoplasm | 6.3.3.3 | 262316.17.1343.peg | -
BTS4: Biotin synthase | S-Adenosyl-L-methionine + Dethiobiotin + Sulfur -> Biotin + 5-Deoxyadenosine + H+ + L-methionine | cytoplasm | 2.8.1.6 | 262316.17.1352.peg | -
BACCL: Biotin-[Acetyl Coenzyme A-Carboxylase] Ligase | ATP + Biotin + H+ -> Biotinyl-5-AMP + Diphosphate | cytoplasm | 6.2.1.11, 6.3.4.10, 6.3.4.11, 6.3.4.15, 6.3.4.9 | WP_003876687.1 | -
BACCLi: biotin-[acetyl-CoA-carboxylase] ligase, irreversible | Biotinyl-5-AMP + Diphosphate -> ATP + Biotin + H+ | cytoplasm | 6.2.1.11, 6.3.4.9, 6.3.4.10, 6.3.4.11, 6.3.4.15 | WP_003876687.1 | -
BTNPL: Holocarboxylase Synthestase (Biotin Protein Ligase) | Apocarboxylase (Lys residue) + Biotinyl-5-AMP -> AMP + Holocarboxylase (biotin covalent bound to Lys residue of apoC) + H+ | cytoplasm | - | WP_003876687.1 | -
BTNCLi: biotin-carboxyl-carrier-protein:carbon-dioxide ligase (ADP-forming) | Holocarboxylase (biotin covalent bound to Lys residue of apoC) + ATP + Bicarbonate -> ADP + Carboxybiotin-carboxyl-carrier protein + H+ + phosphate | cytoplasm | - | (unknown gene and MAP_RS17500 and unknown gene and MAP_RS17500) or WP_003878962.1 | -

Genes: 262316.17.1341.peg, WP_003876687.1, MAP_RS17500, WP_003878962.1, 262316.17.1352.peg, 262316.17.1343.peg